Cardiolipin Biosynthesis CL(20:5(5Z,8Z,11Z,14Z,17Z)/20:4(5Z,8Z,11Z,14Z)/16:0/20:5(5Z,8Z,11Z,14Z,17Z)) (SMP0250684)

Organism: Homo sapiens
Category: Metabolite Pathway / Metabolic

Summary
Cardiolipin (CL) is an important component of the inner mitochondrial membrane where it constitutes about 20% of the total lipid composition. It is essential for the optimal function of numerous enzymes that are involved in mitochondrial energy metabolism (Wikipedia). Cardiolipin biosynthesis occurs mainly in the mitochondria, but there also exists an alternative synthesis route for CDP-diacylglycerol that takes place in the endoplasmic reticulum. This second route may supplement this pathway. All membrane-localized enzymes are coloured dark green in the image. First, dihydroxyacetone phosphate (or glycerone phosphate) from glycolysis is used by the cytosolic enzyme glycerol-3-phosphate dehydrogenase [NAD(+)] to synthesize sn-glycerol 3-phosphate. Second, the mitochondrial outer membrane enzyme glycerol-3-phosphate acyltransferase esterifies an acyl-group to the sn-1 position of sn-glycerol 3-phosphate to form 1-acyl-sn-glycerol 3-phosphate (lysophosphatidic acid or LPA). Third, the enzyme 1-acyl-sn-glycerol-3-phosphate acyltransferase converts LPA into phosphatidic acid (PA or 1,2-diacyl-sn-glycerol 3-phosphate) by esterifying an acyl-group to the sn-2 position of the glycerol backbone. PA is then transferred to the inner mitochondrial membrane to continue cardiolipin synthesis. Fourth, magnesium-dependent phosphatidate cytidylyltransferase catalyzes the conversion of PA into CDP-diacylglycerol. Fifth, CDP-diacylglycerol--glycerol-3-phosphate 3-phosphatidyltransferase synthesizes phosphatidylglycerophosphate (PGP). Sixth, phosphatidylglycerophosphatase and protein-tyrosine phosphatase dephosphorylates PGP to form phosphatidylglycerol (PG). Last, cardiolipin synthase catalyzes the synthesis of cardiolipin by transferring a phosphatidyl group from a second CDP-diacylglycerol to PG. It requires a divalent metal cation cofactor.

Reactions among these elements
1. Dihydroxyacetone phosphate + NADH => Glycerol 3-phosphate + NAD; catalysed by Glycerol-3-phosphate dehydrogenase [NAD(+)], cytoplasmic (GPD1)
2. Eicosapentaenoyl-CoA + Glycerol 3-phosphate => Coenzyme A + LysoPA(20:5(5Z,8Z,11Z,14Z,17Z)/0:0); catalysed by Glycerol-3-phosphate acyltransferase (GPAM)

Proteins
Glycerol-3-phosphate dehydrogenase [NAD(+)], cytoplasmic (GPD1, P21695); 1-Acyl-sn-glycerol-3-phosphate acyltransferase epsilon (AGPAT5, Q9NUQ2); Phosphatidate cytidylyltransferase 2 (CDS2, O95674); CDP-diacylglycerol--glycerol-3-phosphate 3-phosphatidyltransferase, mitochondrial (PGS1, Q32NB8); Phosphatidylglycerophosphatase and protein-tyrosine phosphatase 1 (PTPMT1, Q8WUK0); Cardiolipin synthase (CRLS1, Q9UJA2); Glycerol-3-phosphate acyltransferase

Genes in the diagram
GPAM

Metabolites
Arachidonyl-CoA; CDP-DG(16:0/20:5(5Z,8Z,11Z,14Z,17Z)); Coenzyme A; Cytidine monophosphate; Cytidine triphosphate; Dihydroxyacetone phosphate; Eicosapentaenoyl-CoA; Glycerol 3-phosphate; Hydrogen Ion; LysoPA(20:5(5Z,8Z,11Z,14Z,17Z)/0:0); NAD; NADH; PA(20:5(5Z,8Z,11Z,14Z,17Z)/20:4(5Z,8Z,11Z,14Z)); PG(16:0/16:0); Phosphate; Pyrophosphate; Water

References
PMID 16678169, PMID 21173190, PMID 22409430, PMID 18238778, PMID 16460752, PMID 24549054, PMID 7772607, PMID 14702039, PMID 17974005